2702.472 (emmamglass/bacterialvaginosis_interactions): Propanoate metabolism
Organism: Gardnerella vaginalis
4 reactions and 4 genes.
The model file names no subsystems; reactions are grouped by the subsystem or pathway that their identifiers have in BiGG, VMH, KEGG or MetaCyc, so a group may be only a fragment of its pathway.
Identifiers like gva:HMPREF0424_0663 are KEGG genes, often of other species, which seem to stand in for this genome's matching genes.

1. 2-Hydroxybutyrate:NAD+ oxidoreductase, EC 1.1.1.27
   2-Hydroxybutyrate + NAD <=> 2-Oxobutyrate + NADH + H+  (cytosol)
   Genes: gva:HMPREF0424_0663

2. 2-Oxobutanoate formate lyase, EC 2.3.1.-, 2.3.1.54
   CoA + 2-Oxobutyrate <=> Formate + Propionyl-CoA  (cytosol)
   Genes: gva:HMPREF0424_0886

3. PTAALT-RXN, EC 2.3.1.-, 2.3.1.222, 2.3.1.8
   Propionyl-CoA + Phosphate <=> CoA + Propionyl phosphate  (cytosol)
   Genes: gva:HMPREF0424_0624

4. ATP:propanoate phosphotransferase, EC 2.7.2.1, 2.7.2.15
   Propionate + ATP <=> ADP + Propionyl phosphate  (cytosol)
   Genes: gva:HMPREF0424_0623

Genes: gva:HMPREF0424_0624, gva:HMPREF0424_0663, gva:HMPREF0424_0886, gva:HMPREF0424_0623